Glycolysis / Gluconeogenesis in Limosilactobacillus ingluviei str. Autruche 4
Subsystem of Lactobacillus ingluviei str. Autruche 4 (Tjmoutinho/Lactobacillus), a genome-scale metabolic model of Limosilactobacillus ingluviei str. Autruche 4. It holds 18 reactions and 26 genes.
The model file names no subsystems; reactions are grouped by the subsystem or pathway that their identifiers have in BiGG, VMH, KEGG or MetaCyc, so a group may be only a fragment of its pathway.

1. ITP:oxaloacetate carboxy-lyase (adding ITP; phosphoenolpyruvate-forming) (rxn00519_c), EC 4.1.1.32
   Oxaloacetate + ITP <-> CO2 + Phosphoenolpyruvate + IDP  (cytosol)
   Genes: 1203076_._3_._peg_._731

2. ATP:pyruvate 2-O-phosphotransferase (rxn00148_c), EC 2.7.1.40
   ATP + Pyruvate <-> ADP + Phosphoenolpyruvate + H+  (cytosol)
   Genes: 1203076_._3_._peg_._243

3. 2-phospho-D-glycerate hydro-lyase (phosphoenolpyruvate-forming) (rxn00459_c), EC 4.2.1.11
   2-Phospho-D-glycerate <-> H2O + Phosphoenolpyruvate  (cytosol)
   Genes: 1203076_._3_._peg_._975 or 1203076_._3_._peg_._1116

4. D-Glyceraldehyde-3-phosphate:NAD+ oxidoreductase(phosphorylating) (rxn00781_c), EC 1.2.1.12, 1.2.1.59
   NAD + Phosphate + Glyceraldehyde3-phosphate <-> NADH + H+ + 1,3-Bisphospho-D-glycerate  (cytosol)
   Genes: 1203076_._3_._peg_._981

5. ATP:3-phospho-D-glycerate 1-phosphotransferase (rxn01100_c), EC 2.7.2.3
   ATP + 3-Phosphoglycerate <-> ADP + 1,3-Bisphospho-D-glycerate  (cytosol)
   Genes: 1203076_._3_._peg_._980

6. GTP:oxaloacetate carboxy-lyase (adding GTP;phosphoenolpyruvate-forming) (rxn00305_c), EC 4.1.1.32
   Oxaloacetate + GTP -> CO2 + GDP + Phosphoenolpyruvate  (cytosol)
   Genes: 1203076_._3_._peg_._731

7. (S)-Lactate:NAD+ oxidoreductase (rxn00499_c), EC 1.1.1.27
   NAD + L-Lactate <-> NADH + Pyruvate + H+  (cytosol)
   Genes: (1203076_._3_._peg_._339 or 1203076_._3_._peg_._529 or 1203076_._3_._peg_._682 or 1203076_._3_._peg_._73) or (1203076_._3_._peg_._339 or 1203076_._3_._peg_._529 or 1203076_._3_._peg_._682 or 1203076_._3_._peg_._73)

8. pyruvate:thiamin diphosphate acetaldehydetransferase (decarboxylating) (rxn00011_c), EC 1.2.4.1, 2.2.1.6, 4.1.1.1
   Pyruvate + TPP + H+ -> CO2 + 2-Hydroxyethyl-ThPP  (cytosol)
   Genes: 1203076_._3_._peg_._1255 or (1203076_._3_._peg_._285 and 1203076_._3_._peg_._286)

9. 2-(alpha-Hydroxyethyl)thiamine diphosphate:lipoamide (rxn02342_c), EC 1.2.4.1
   Lipoamide + 2-Hydroxyethyl-ThPP <-> TPP + S-Acetyldihydrolipoamide  (cytosol)
   Genes: 1203076_._3_._peg_._285 and 1203076_._3_._peg_._286

10. acetyl-CoA:enzyme N6-(dihydrolipoyl)lysine S-acetyltransferase (rxn01871_c), EC 2.3.1.12
   Acetyl-CoA + Dihydrolipoamide <-> CoA + S-Acetyldihydrolipoamide  (cytosol)
   Genes: 1203076_._3_._peg_._287

11. D-glyceraldehyde-3-phosphate aldose-ketose-isomerase (rxn00747_c), EC 5.3.1.1
   Glyceraldehyde3-phosphate <-> Glycerone-phosphate  (cytosol)
   Genes: 1203076_._3_._peg_._872 or 1203076_._3_._peg_._979

12. 2-Phospho-D-glycerate 2,3-phosphomutase (rxn01106_c), EC 5.4.2.1, 5.4.2.11, 5.4.2.12
   2-Phospho-D-glycerate <-> 3-Phosphoglycerate  (cytosol)
   Genes: 1203076_._3_._peg_._1581 or 1203076_._3_._peg_._1810

13. Ethanol:NAD+ oxidoreductase (rxn00543_c), EC 1.1.1.1, 1.1.1.71
   NAD + Ethanol <-> NADH + H+ + Acetaldehyde  (cytosol)
   Genes: (1203076_._3_._peg_._1079 or 1203076_._3_._peg_._1408 or 1203076_._3_._peg_._1796) or (1203076_._3_._peg_._1079 or 1203076_._3_._peg_._1408 or 1203076_._3_._peg_._1796)

14. alpha-D-Glucose 1-phosphate 1,6-phosphomutase (rxn00704_c), EC 5.4.2.2, 5.4.2.5
   Glucose-1-phosphate <-> D-glucose-6-phosphate  (cytosol)
   Genes: 1203076_._3_._peg_._1766 or 1203076_._3_._peg_._1694

15. alpha-D-Glucose 6-phosphate ketol-isomerase (rxn01977_c), EC 5.1.3.15, 5.3.1.9
   D-glucose-6-phosphate <-> beta-D-Glucose 6-phosphate  (cytosol)
   Genes: 1203076_._3_._peg_._1774

16. beta-D-Glucose 6-phosphate ketol-isomerase (rxn02380_c), EC 5.3.1.9
   beta-D-Glucose 6-phosphate <-> D-fructose-6-phosphate  (cytosol)
   Genes: 1203076_._3_._peg_._1774

17. ATP:beta-D-glucose 6-phosphotransferase (rxn01169_c), EC 2.7.1.1, 2.7.1.2
   ATP + beta-D-Glucose <-> ADP + H+ + beta-D-Glucose 6-phosphate  (cytosol)
   Genes: 1203076_._3_._peg_._578

18. D-glucose 1-epimerase (rxn01171_c), EC 5.1.3.3
   D-Glucose <-> beta-D-Glucose  (cytosol)
   Genes: 1203076_._3_._peg_._1326